1120943.3 (emmamglass/ProbioticsAndWomensHealth): Pentose phosphate pathway
Organism: Actinomyces gerencseriae DSM 6844
18 reactions and 30 genes.
The model file names no subsystems; reactions are grouped by the subsystem or pathway that their identifiers have in BiGG, VMH, KEGG or MetaCyc, so a group may be only a fragment of its pathway.
Identifiers like ard:AXF14_11510 are KEGG genes, often of other species, which seem to stand in for this genome's matching genes.

- Glycerate + ATP <=> 2-Phospho-D-glycerate + ADP + H+ in the cytosol. ATP:(R)-glycerate 2-phosphotransferase (EC 2.7.1.-, 2.7.1.165, 2.7.1.31), encoded by ard:AXF14_11510.
- ATP + D-Ribose <=> ADP + H+ + ribose-5-phosphate in the cytosol. Ribokinase (EC 2.7.1.15), encoded by sera:Ser39006_001455 or amq:AMETH_1761 or plk:CIK06_09505 or thq:T2812B_09120 or actc:CHIBA101_2316 or mbj:KQ51_01759.
- ATP + ribose-5-phosphate <=> AMP + H+ + PRPP in the cytosol. 5-phosphoribose pyrophosphorylase (EC 2.7.6.1), encoded by actz:CWT12_02535.
- ribose-5-phosphate <=> D-Ribulose5-phosphate in the cytosol. 5-phosphoribose isomerase (EC 5.3.1.6), encoded by acq:AM609_03205.
- 6-Phospho-D-gluconate + NADP <=> D-Ribulose5-phosphate + NADPH + CO2 in the cytosol. Phosphogluconate Dehydrogenase (Decarboxylating) (EC 1.1.1.351, 1.1.1.44), encoded by ard:AXF14_10825 or snu:SPNA45_01674 or mkr:MKOR_00050.
- D-Ribulose5-phosphate <=> D-Xylulose5-phosphate in the cytosol. Erythrose-4-Phosphate Epimerase (EC 5.1.3.1), encoded by acq:AM609_06825.
- D-Xylulose5-phosphate + alpha-D-Ribose 5-phosphate <=> Glyceraldehyde3-phosphate + Sedoheptulose7-phosphate in the cytosol. Transketolase (EC 2.2.1.1), encoded by tez:BKM78_06855 or actc:CHIBA101_2388 or ahw:NCTC11636_01207 or iva:Isova_1730 or actc:CHIBA101_2389 or apv:Apar_0129.
- D-Xylulose5-phosphate + D-Erythrose4-phosphate <=> 6-O-phosphonato-beta-D-fructofuranose + Glyceraldehyde3-phosphate in the cytosol. D-Fructose 6-phosphate:D-glyceraldehyde-3-phosphate glycolaldehyde transferase (EC 2.2.1.1), encoded by tez:BKM78_06855 or actc:CHIBA101_2388 or ahw:NCTC11636_01207 or iva:Isova_1730 or actc:CHIBA101_2389 or apv:Apar_0129.
- Glyceraldehyde3-phosphate + Sedoheptulose7-phosphate <=> D-fructose-6-phosphate + D-Erythrose4-phosphate in the cytosol. Transaldolase (EC 2.2.1.2), encoded by avc:NCTC10951_00061 or srq:SR187_5630.
- deoxyribose-5-phosphate + ADP + H+ <=> Thyminose + ATP in the cytosol. Deoxyribokinase (EC 2.7.1.15), encoded by sera:Ser39006_001455 or amq:AMETH_1761 or plk:CIK06_09505 or thq:T2812B_09120 or actc:CHIBA101_2316 or mbj:KQ51_01759.
- 2-keto-3-deoxygluconate + ATP <=> 2-Dehydro-3-deoxy-D-galactonate 6-phosphate + ADP + H+ in the cytosol. ATP:2-dehydro-3-deoxy-D-gluconate 6-phosphotransferase (EC 2.7.1.45), encoded by sulz:C1J03_17390 or avc:NCTC10951_02844.
- NADP + beta-D-Glucose 6-phosphate <=> 6-phospho-D-glucono-1-5-lactone + NADPH + H+ in the cytosol. 6-phosphoglucose dehydrogenase (EC 1.1.1.49), encoded by aos:AXE84_11180.
- H2O + 6-phospho-D-glucono-1-5-lactone <=> H+ + 6-Phospho-D-gluconate in the cytosol. 6-Phosphogluconolactonase (EC 3.1.1.31), encoded by actz:CWT12_05505.
- GLCN + ATP <=> ADP + H+ + 6-Phospho-D-gluconate in the cytosol. Gluconokinase (EC 2.7.1.12), encoded by actc:CHIBA101_0422.
- NADP + 6-Phospho-D-gluconate <=> 6-Phospho-2-dehydro-D-gluconate + NADPH + H+ in the cytosol. 6-phospho-D-gluconate:NADP+ 2-oxidoreductase (EC 1.1.1.43), encoded by svc:STVA_44280.
- NAD + 6-Phospho-D-gluconate <=> 6-Phospho-2-dehydro-D-gluconate + NADH + H+ in the cytosol. 6-Phospho-2-dehydro-D-gluconate:NAD+ 2-oxidoreductase (EC 1.1.1.43), encoded by svc:STVA_44280.
- Ribose 1-phosphate <=> alpha-D-Ribose 5-phosphate in the cytosol. Phosphoglucomutase (EC 5.4.2.2, 5.4.2.7), encoded by stur:STURON_00823 or acto:C3V41_09020.
- Gluconolactone + H2O <=> GLCN + H+ in the cytosol. D-Glucono-1,5-lactone lactonohydrolase (EC 3.1.1.17), encoded by gry:D7I44_07510.